Cardiolipin Biosynthesis CL(i-12:0/13:0/i-14:0/20:0) (SMP0306207)

Organism: Mus musculus
Category: Metabolite Pathway / Metabolic

Summary:
Cardiolipin (CL) is an important component of the inner mitochondrial membrane where it constitutes about 20% of the total lipid composition. It is essential for the optimal function of numerous enzymes that are involved in mitochondrial energy metabolism (Wikipedia). Cardiolipin biosynthesis occurs mainly in the mitochondria, but there also exists an alternative synthesis route for CDP-diacylglycerol that takes place in the endoplasmic reticulum. This second route may supplement this pathway. All membrane-localized enzymes are coloured dark green in the image. First, dihydroxyacetone phosphate (or glycerone phosphate) from glycolysis is used by the cytosolic enzyme glycerol-3-phosphate dehydrogenase [NAD(+)] to synthesize sn-glycerol 3-phosphate. Second, the mitochondrial outer membrane enzyme glycerol-3-phosphate acyltransferase esterifies an acyl-group to the sn-1 position of sn-glycerol 3-phosphate to form 1-acyl-sn-glycerol 3-phosphate (lysophosphatidic acid or LPA). Third, the enzyme 1-acyl-sn-glycerol-3-phosphate acyltransferase converts LPA into phosphatidic acid (PA or 1,2-diacyl-sn-glycerol 3-phosphate) by esterifying an acyl-group to the sn-2 position of the glycerol backbone. PA is then transferred to the inner mitochondrial membrane to continue cardiolipin synthesis. Fourth, magnesium-dependent phosphatidate cytidylyltransferase catalyzes the conversion of PA into CDP-diacylglycerol. Fifth, CDP-diacylglycerol--glycerol-3-phosphate 3-phosphatidyltransferase synthesizes phosphatidylglycerophosphate (PGP). Sixth, phosphatidylglycerophosphatase and protein-tyrosine phosphatase dephosphorylates PGP to form phosphatidylglycerol (PG). Last, cardiolipin synthase catalyzes the synthesis of cardiolipin by transferring a phosphatidyl group from a second CDP-diacylglycerol to PG. It requires a divalent metal cation cofactor.

Reactions among these elements:
1. Dihydroxyacetone phosphate + NADH => Glycerol 3-phosphate + NAD; enzyme: Glycerol-3-phosphate dehydrogenase [NAD(+)], cytoplasmic (Gpd1)
2. Isododecanoyl-CoA + Glycerol 3-phosphate => Coenzyme A + LysoPA(i-12:0/0:0); enzyme: Glycerol-3-phosphate acyltransferase

Proteins:
Glycerol-3-phosphate dehydrogenase [NAD(+)], cytoplasmic (Gpd1, P13707); Glycerol-3-phosphate dehydrogenase [NAD(+)], cytoplasmic (Gpd1, Q5DTS5); 1-Acyl-sn-glycerol-3-phosphate acyltransferase epsilon (Agpat5, Q9D1E8); 1-acyl-sn-glycerol-3-phosphate acyltransferase epsilon (Agpat5, Q8CGN6); Phosphatidate cytidylyltransferase 2 (Cds2, Q99L43); Phosphatidate cytidylyltransferase 2 (Cds2, Q6NSU1); CDP-diacylglycerol--glycerol-3-phosphate 3-phosphatidyltransferase, mitochondrial (Pgs1, Q8BHF7); CDP-diacylglycerol--glycerol-3-phosphate 3-phosphatidyltransferase, mitochondrial (Pgs1, Q8R4R7); Phosphatidylglycerophosphatase and protein-tyrosine phosphatase 1 (Ptpmt1, Q66GT5); Phosphatidylglycerophosphatase and protein-tyrosine phosphatase 1 (Ptpmt1, Q9D622); Glycerol-3-phosphate acyltransferase; Cardiolipin synthase

Genes in the diagram:
Gpam, Crls1

Metabolites:
Coenzyme A; Cytidine monophosphate; Cytidine triphosphate; Dihydroxyacetone phosphate; Glycerol 3-phosphate; Hydrogen Ion; Isododecanoyl-CoA; LysoPA(i-12:0/0:0); NAD; NADH; PG(16:0/16:0); Phosphate; Pyrophosphate; Tridecanoyl-CoA; Water

References:
PMID 3027100, PMID 3755721, PMID 3015943, PMID 1721057, PMID 16682971, PMID 16141072